A KEGG organism pathway
Organism: Dolichospermum sp. DL01 (Prokaryotes > Bacteria > Cyanobacteriota > Dolichospermum)
Projected from a reference pathway through KEGG orthologs, so not all of it need apply to this organism.
Only part of this genome's gene assignments is listed here.

## Reaction sequence 1 (genes listed for only part of it)
1. D-Glucose 1-phosphate => dTDP-glucose. dTTP + D-Glucose 1-phosphate <=> Diphosphate + dTDP-glucose (R02328, EC 2.7.7.24). Catalysed by glucose-1-phosphate thymidylyltransferase: HEQ26_06510.
2. dTDP-glucose => dTDP-4-oxo-6-deoxy-D-glucose. dTDP-glucose <=> dTDP-4-oxo-6-deoxy-D-glucose + H2O (R06513, EC 4.2.1.46). Catalysed by dTDP-glucose 4,6-dehydratase: rfbB (HEQ26_14410).
3. dTDP-4-oxo-6-deoxy-D-glucose <=> dTDP-4-dehydro-beta-L-rhamnose (R06514, EC 5.1.3.13). Catalysed by dTDP-4-dehydrorhamnose 3,5-epimerase: rfbC (HEQ26_00160), rfbC (HEQ26_06500).
4. dTDP-4-dehydro-beta-L-rhamnose => dTDP-L-rhamnose. Reaction R02777.

This pathway is Polyketide sugar unit biosynthesis - Dolichospermum sp. DL01.
KEGG pathway doc00523
Class: Metabolism > Metabolism of terpenoids and polyketides

## Modules complete in this genome
  dTDP-L-Rha biosynthesis, Glc-1P => dTDP-L-Rha (M00793)
